Sulfur metabolism in Eubacterium cellulosolvens 6
Subsystem of EMBL GEMs Eubacterium cellulosolvens 6, a genome-scale metabolic model of Eubacterium cellulosolvens 6. It holds 3 reactions.
The model file names no subsystems; reactions are grouped by the subsystem or pathway that their identifiers have in BiGG, VMH, KEGG or MetaCyc, so a group may be only a fragment of its pathway.

- Reduced FMN + O2 + Taurine -> Aminoacetaldehyde + FMN + H+ + H2O + Sulfite in the cytosol. FMNH2 dependent monooxygenase, no gene assigned.
- Aminoacetaldehyde + H2O + NAD+ -> Glycine + 2 H+ + NADH in the cytosol. Aminoacetaldehyde oxidation, no gene assigned.
- H2O + 3'-Phosphoadenylyl sulfate -> 2 H+ + Adenosine 3',5'-bisphosphate + Sulfate in the cytosol. PAPSSH (EC 3.6.2.2), no gene assigned.